Pathway: 2-Oxocarboxylic acid metabolism - Psychromonas sp. GE-S-Ul-11
KEGG pathway psys01210
Organism: Psychromonas sp. GE-S-Ul-11 (Prokaryotes > Bacteria > other Gammaproteobacteria > Psychromonas)
Genes are placed on KEGG's reference pathway by orthology. The organism may not use every step.
Only part of this genome's gene assignments is listed here.
Class: Pathway map

2-Oxocarboxylic acids, also called 2-oxo acids and alpha-keto acids, are the most elementary set of metabolites that includes pyruvate (2-oxopropanoate), 2-oxobutanoate, oxaloacetate (2-oxosuccinate) and 2-oxoglutarate. This diagram illustrates the architecture of chain extension and modification reaction modules for 2-oxocarboxylic acids. The chain extension module RM001 is a tricarboxylic pathway where acetyl-CoA derived carbon is used to extend the chain length by one. The chain modification modules RM002 (including RM032) and RM033, together with a reductive amination step (RC00006 or RC00036), generate basic and branched-chain amino acids, respectively. The modification module RM030 is used in the biosynthesis of glucosinolates, a class of plant secondary metabolites, for conversion to oxime followed by addition of thio-glucose moiety. Furthermore, the chain extension from 2-oxoadipate to 2-oxosuberate is followed by coenzyme B biosynthesis in methonogenic archaea.

Reactions:
2-Oxoglutarate => Succinyl-CoA. 2-Oxoglutarate + CoA + NAD+ <=> Succinyl-CoA + CO2 + NADH + H+ (R08549, EC 1.2.1.105). Catalysed by dihydrolipoyl dehydrogenase: lpdA (ACJ3XG_04455).
2-Oxoadipate => Glutaryl-CoA. 2-Oxoadipate + CoA + NAD+ <=> Glutaryl-CoA + CO2 + NADH + H+ (R01933, EC 1.2.1.-). Catalysed by dihydrolipoyl dehydrogenase: lpdA.
Pyruvate => Acetyl-CoA. Pyruvate + CoA + NAD+ <=> Acetyl-CoA + CO2 + NADH + H+ (R00209, EC 1.2.1.104). Catalysed by pyruvate dehydrogenase E1 component: aceE (ACJ3XG_04465); dihydrolipoyl dehydrogenase: lpdA.
3-Methyl-2-oxobutanoic acid => 2-Methylpropanoyl-CoA. 3-Methyl-2-oxobutanoic acid + CoA + NAD+ <=> 2-Methylpropanoyl-CoA + CO2 + NADH + H+ (R01210, EC 1.2.1.25). Catalysed by dihydrolipoyl dehydrogenase: lpdA.
(S)-3-Methyl-2-oxopentanoic acid => (S)-2-Methylbutanoyl-CoA. (S)-3-Methyl-2-oxopentanoic acid + CoA + NAD+ <=> (S)-2-Methylbutanoyl-CoA + CO2 + NADH + H+ (R03171, EC 1.2.1.25). Catalysed by dihydrolipoyl dehydrogenase: lpdA.
4-Methyl-2-oxopentanoate => 3-Methylbutanoyl-CoA. 4-Methyl-2-oxopentanoate + CoA + NAD+ <=> 3-Methylbutanoyl-CoA + CO2 + NADH + H+ (R01651, EC 1.2.1.25). Catalysed by dihydrolipoyl dehydrogenase: lpdA.
